Valine, leucine and isoleucine degradation in Bifidobacterium longum subsp. infantis (strain ATCC 15697 / DSM 20088 / JCM 1222 / NCTC 11817 / S12)
Subsystem of Path2Models BMID000000141693, a genome-scale metabolic model of Bifidobacterium longum subsp. infantis (strain ATCC 15697 / DSM 20088 / JCM 1222 / NCTC 11817 / S12). It holds 11 reactions and 5 genes.
The model assigns no subsystems; reactions are grouped by the KEGG pathway of their KEGG reaction, so a group may be only a fragment of its pathway. Arrows are two-way because the pipeline did not curate directions.

1. L-Isoleucine:oxygen oxidoreductase (deaminating), EC 1.4.3.2
   H2O + L-isoleucine zwitterion + dioxygen <-> NH4(+) + hydrogen peroxide + (S)-3-methyl-2-oxovalerate  (intracellular)
   Genes: Blon_0384 or Blon_1574

2. L-Isoleucine:2-oxoglutarate aminotransferase, EC 2.6.1.42, 2.6.1.67
   2-oxoglutarate + L-isoleucine zwitterion <-> (S)-3-methyl-2-oxovalerate + L-glutamate  (intracellular)
   Genes: Blon_0384 or Blon_1574

3. R07603, EC 1.2.4.4
   2 H(+) + (S)-3-methyl-2-oxovalerate + Thiamine diphosphate <-> CO(2) + 2-Methyl-1-hydroxybutyl-TPP  (intracellular)
   Genes: Blon_1891

4. R07604, EC 1.2.4.4
   H(+) + [Dihydrolipoyllysine-residue (2-methylpropanoyl)transferase] S-(2-methylbutanoyl)dihydrolipoyllysine + Thiamine diphosphate <-> 2-Methyl-1-hydroxybutyl-TPP + Enzyme N6-(lipoyl)lysine  (intracellular)
   Genes: Blon_1891

5. enzyme N6-(dihydrolipoyl)lysine:NAD+ oxidoreductase, EC 1.8.1.4
   H(+) + NADH(2-) + Enzyme N6-(lipoyl)lysine <-> dihydrolipoylprotein + NAD(+)  (intracellular)
   Genes: Blon_1891

6. (S)-2-methylbutanoyl-CoA:enzyme N6-(dihydrolipoyl)lysine S-(2-methylbutanoyl)transferase, EC 2.3.1.168
   dihydrolipoylprotein + 2-methylbutanoyl-CoA <-> CoA + [Dihydrolipoyllysine-residue (2-methylpropanoyl)transferase] S-(2-methylbutanoyl)dihydrolipoyllysine  (intracellular)
   Genes: Blon_1891

7. (S)-Methylmalonate semialdehyde:NAD+ oxidoreductase, EC 1.2.1.3
   H2O + NAD(+) + (S)-methylmalonate semialdehyde <-> 2 H(+) + NADH(2-) + methylmalonate(2-)  (intracellular)
   Genes: Blon_1961

8. L-leucine:NAD+ oxidoreductase (deaminating), EC 1.4.1.9
   H(+) + NADH(2-) + NH4(+) + 4-methyl-2-oxopentanoate <-> L-leucine zwitterion + H2O + NAD(+)  (intracellular)
   Genes: Blon_0384 or Blon_1574

9. L-Leucine:2-oxoglutarate aminotransferase, EC 2.6.1.42, 2.6.1.6, 2.6.1.67
   4-methyl-2-oxopentanoate + L-glutamate <-> L-leucine zwitterion + 2-oxoglutarate  (intracellular)
   Genes: Blon_0384 or Blon_1574

10. L-Valine:2-oxoglutarate aminotransferase, EC 2.6.1.42, 2.6.1.6
   3-methyl-2-oxobutanoate + L-glutamate <-> L-valine zwitterion + 2-oxoglutarate  (intracellular)
   Genes: Blon_0384 or Blon_1574 or Blon_1092

11. L-Valine:NAD+ oxidoreductase(deaminating), EC 1.4.1.23, 1.4.1.9
   H(+) + NADH(2-) + NH4(+) + 3-methyl-2-oxobutanoate <-> L-valine zwitterion + H2O + NAD(+)  (intracellular)
   Genes: Blon_0384 or Blon_1092 or Blon_1574